D-Glutamine and D-glutamate metabolism in Lactobacillus acidophilus La-14
Subsystem of 1314884.3 (emmamglass/ProbioticsAndWomensHealth), a genome-scale metabolic model of Lactobacillus acidophilus La-14. It holds 3 reactions and 3 genes.
The model file names no subsystems; reactions are grouped by the subsystem or pathway that their identifiers have in BiGG, VMH, KEGG or MetaCyc, so a group may be only a fragment of its pathway.
Gene identifiers with a prefix, such as lac:LBA0425, appear to be sequence matches in KEGG and can belong to other species.

- L-Glutamate <-> D-Glutamate in the cytosol. Glutamate Racemase (EC 5.1.1.3), encoded by lac:LBA0425.
- UDP-N-acetylmuramoyl-L-alanine + ATP + D-Glutamate -> UDP-N-acetylmuramoyl-L-alanyl-D-glutamate + ADP + Phosphate + H+ in the cytosol. UDP-N-acetylmuramoyl-L-alanine:D-glutamate ligase(ADP-forming) (EC 6.3.2.9), encoded by lac:LBA0808.
- UDP-MurNAc + ATP + L-Alanine -> ADP + Phosphate + H+ + UDP-N-acetylmuramoyl-L-alanine in the cytosol. UDP-N-acetylmuramate:L-alanine ligase (ADP-forming) (EC 6.3.2.8), encoded by lac:LBA1579.

Genes: lac:LBA0425, lac:LBA0808, lac:LBA1579